AGORA2 Staphylococcus aureus subsp aureus VRS1: genome-scale metabolic model of Staphylococcus aureus subsp aureus VRS1 (version 2.01)
AGORA2 reconstructs the metabolism of human-associated microbes: drafts from KBase/ModelSEED refined with the DEMETER pipeline (Heinken et al. 2023, PMID 36658342).

The model has 1383 reactions, 1145 metabolites and 834 genes. Metabolites by compartment: cytosol 988, extracellular space 157.

Subsystems (reactions, genes):
- Transport, extracellular: 181, 144
- Exchange/demand reaction: 174, 113
- Glycerophospholipid metabolism: 160, 22
- Fatty acid synthesis: 124, 11
- Cell wall biosynthesis: 74, 32
- Nucleotide interconversion: 67, 31
- Valine, leucine, and isoleucine metabolism: 33, 26
- Glycolysis/gluconeogenesis: 33, 33
- Ubiquinone and other terpenoid-quinone biosynthesis: 24, 12
- Folate metabolism: 24, 20
- Pyrimidine synthesis: 23, 14
- Pyruvate metabolism: 22, 27
- Glycine, serine, alanine, and threonine metabolism: 22, 23
- Citric acid cycle: 21, 21
- Arginine and proline metabolism: 20, 24
- Pentose phosphate pathway: 20, 21
- Methionine and cysteine metabolism: 19, 20
- Peptide metabolism: 18, 3
- Histidine metabolism: 16, 15
- Reactions with no subsystem: 15, 20
- Vitamin B2 metabolism: 14, 13
- Aminosugar metabolism: 13, 16
- Thiamine metabolism: 12, 9
- Vitamin B12 metabolism: 11, 3
- CoA synthesis: 11, 11
- Purine synthesis: 11, 12
- Phenylalanine metabolism: 11, 12
- Pyrimidine catabolism: 11, 5
- Purine catabolism: 10, 9
- Heme synthesis: 10, 10
- NAD metabolism: 10, 8
- Galactose metabolism: 9, 8
- Tryptophan metabolism: 9, 14
- Fatty acid oxidation: 9, 8
- Lysine metabolism: 8, 8
- Alanine and aspartate metabolism: 8, 9
- Terpenoid backbone biosynthesis: 8, 5
- Glutamate metabolism: 7, 8
- Glyoxylate and dicarboxylate metabolism: 7, 9
- Glutathione metabolism: 6, 4
- Urea cycle: 6, 7
- Cholesterol metabolism: 6, 5
- Fructose and mannose metabolism: 6, 6
- Propanoate metabolism: 5, 7
- Butanoate metabolism: 5, 5
- Squalene and cholesterol synthesis: 5, 5
- Starch and sucrose metabolism: 5, 3
- Unassigned: 5, 4
- Beta-alanine metabolism: 4, 3
- Drug metabolism: 4, 3
- Nucleotide salvage pathway: 4, 4
- Biotin metabolism: 4, 5
- Pentose and glucuronate interconversions: 3, 3
- Tetrahydrobiopterin metabolism: 3, 2
- Naphthalene degradation: 3, 1
- Inositol phosphate metabolism: 3, 1
- Tyrosine metabolism: 3, 5
- ROS detoxification: 3, 8
- Polycyclic aromatic hydrocarbon degradation: 2, 1
- Vitamin B6 metabolism: 2, 3
- Methane metabolism: 2, 2
- Oxidative phosphorylation: 2, 5
- tRNA Charging: 2, 2
- Nitrogen metabolism: 2, 1
- Sulfur metabolism: 2, 4
- Benzoate degradation: 1, 1
- Aminobenzoate degradation: 1, 1
- Miscellaneous: 1, 0
- Selenoamino acid metabolism: 1, 1
- Biosynthesis of siderophore group nonribosomal peptides: 1, 1
- Lipoate metabolism: 1, 2
- Others: 1, 1